De Novo Triacylglycerol Biosynthesis TG(i-24:0/i-17:0/i-12:0) (SMP0043136, PW044040)

Organism: Homo sapiens
Category: Metabolic

Description:
A triglyceride (TG, triacylglycerol, TAG, or triacylglyceride) is an ester derived from glycerol and three fatty acids. Triglycerides are the main constituents of body fat in humans and other animals, as well as vegetable fat. They are also present in the blood to enable the bidirectional transference of adipose fat and blood glucose from the liver, and are a major component of human skin oils. (Wikipedia) De novo biosynthesis of triglycerides is also known as the phosphatidic acid pathway, and it is mainly associated with the liver and adipose tissue. All membrane-localized enzymes are coloured dark green in the image. First, dihydroxyacetone phosphate (or glycerone phosphate) from glycolysis is used by the cytosolic enzyme glycerol-3-phosphate dehydrogenase [NAD(+)] to synthesize sn-glycerol 3-phosphate. Second, the mitochondrial outer membrane enzyme glycerol-3-phosphate acyltransferase esterifies an acyl-group to the sn-1 position of sn-glycerol 3-phosphate to form 1-acyl-sn-glycerol 3-phosphate (lysophosphatidic acid or LPA). The next three steps are localized to the endoplasmic reticulum membrane. The enzyme 1-acyl-sn-glycerol-3-phosphate acyltransferase converts LPA into phosphatidic acid (1,2-diacyl-sn-glycerol 3-phosphate) by esterifying an acyl-group to the sn-2 position of the glycerol backbone. Next, magnesium-dependent phosphatidate phosphatase catalyzes the conversion of phosphatidic acid into diacylglycerol. Last, the enzyme diacylglycerol O-acyltransferase synthesizes triacylglycerol from diacylglycerol and a fatty acyl-CoA.

Reactions and transport:
1. NADH + Dihydroxyacetone phosphate + Hydrogen Ion => NAD + Glycerol 3-phosphate; catalyst: Glycerol-3-phosphate dehydrogenase [NAD(+)], cytoplasmic (GPD1)
2. Isotetracosanoyl-CoA + Glycerol 3-phosphate => Coenzyme A + LPA(i-24:0/0:0); catalyst: Glycerol-3-phosphate acyltransferase 1, mitochondrial (GPAM)
3. Isoheptadecanoyl-CoA + LPA(i-24:0/0:0) => Coenzyme A + PA(i-24:0/i-17:0); catalyst: 1-acyl-sn-glycerol-3-phosphate acyltransferase alpha (AGPAT1)
4. Water + PA(i-24:0/i-17:0) => DG(i-24:0/i-17:0/0:0) + Phosphate; catalyst: Phosphatidate phosphatase LPIN1 (LPIN1)
5. DG(i-24:0/i-17:0/0:0) + Isododecanoyl-CoA => Coenzyme A + TG(i-24:0/i-17:0/i-12:0); catalyst: Diacylglycerol O-acyltransferase 1 (DGAT1)

Linked pathways:
Glycolysis via Dihydroxyacetone phosphate

Proteins:
Glycerol-3-phosphate acyltransferase 1, mitochondrial (GPAM, Q9HCL2); Glycerol-3-phosphate dehydrogenase [NAD(+)], cytoplasmic (GPD1, P21695); 1-acyl-sn-glycerol-3-phosphate acyltransferase alpha (AGPAT1, Q99943); Diacylglycerol O-acyltransferase 1 (DGAT1, O75907); Phosphatidate phosphatase LPIN1 (LPIN1, Q14693)

Metabolites:
Coenzyme A; DG(i-24:0/i-17:0/0:0); Dihydroxyacetone phosphate; Glycerol 3-phosphate; Hydrogen Ion; Isododecanoyl-CoA; Isoheptadecanoyl-CoA; Isotetracosanoyl-CoA; LPA(i-24:0/0:0); NAD; NADH; PA(i-24:0/i-17:0); Phosphate; TG(i-24:0/i-17:0/i-12:0); Water

References:
PMID 18238778, PMID 21873652, PMID 16214399, PMID 8944226, PMID 24549054, PMID 7772607, PMID 14702039, PMID 17974005